Organism: Alistipes shahii WAL 8301
Category: Metabolic
Propagated by homology from PW002107

Description:
Lipoate is an essential cofactor for key enzymes of oxidative metabolism. Mechanism of lipoate biosynthesis is similar to biotin biosynthesis. Octanoyltransferase facilitates the tranfer of octanoate moiety from octanoate-ACP to particular lysyl residues in lipoate-dependent enzymes. This process regenerates the acyl-carrier in the process, and create an octanylated domains in lipoate-dependent enzymes. Lipoyl synthase combines with S-adenosyl-L-methionine to generate an active lipoylated domain by converting the octanoyl side chain to an active lipoyl. Lipoyl synthase also split S-Adenosyl methionine (AdoMet) into 5'-deoxyadenosyl radical (later becomes 5'-deoxyadenosine by abstracting a hydrogen from a C-H bond) and L-methionine. L-methionine will undergo S-Adenosyl-L-Methionine Biosynthesis.

Pathway: Lipoate Biosynthesis and Incorporation I (PW319319)